Citric Acid Cycle in Pseudomonas putida KT2440
Subsystem of conversion (pg42876/Formicicum_project), a genome-scale metabolic model of Pseudomonas putida KT2440. It holds 10 reactions and 10 genes.
The model file names no subsystems; reactions are grouped by the subsystem or pathway that their identifiers have in BiGG, VMH, KEGG or MetaCyc, so a group may be only a fragment of its pathway.

1. Flavinadeninedinucleotideoxidized+Succinate<=>Fumarate+Flavinadeninedinucleotidereduced (SUCD1), EC 1.3.5.1
   Succinate_C4H4O4 + Flavin adenine dinucleotide oxidized_C27H31N9O15P2 ⇌ Flavin adenine dinucleotide reduced_C27H33N9O15P2 + Fumarate_C4H2O4  (4)
   Genes: PP_4191

2. Fumarate+H2OH2O<=>L-Malate (FUM), EC 4.2.1.2
   H2O H2O_H2O + Fumarate_C4H2O4 ⇌ L-Malate_C4H4O5  (4)
   Genes: PP_0944

3. L-Malate+Nicotinamideadeninedinucleotide<=>H++Oxaloacetate+Nicotinamideadeninedinucleotide-reduced (MDH), EC 1.1.1.299, 1.1.1.37
   L-Malate_C4H4O5 + Nicotinamide adenine dinucleotide_C21H26N7O14P2 ⇌ Nicotinamide adenine dinucleotide - reduced_C21H27N7O14P2 + H+_H + Oxaloacetate_C4H2O5  (4)
   Genes: PP_0654

4. Oxaloacetate+H2OH2O+Acetyl-CoA=>Citrate+H++CoenzymeA (CS), EC 2.3.3.1, 2.3.3.16, 2.3.3.3
   H2O H2O_H2O + Acetyl-CoA_C23H34N7O17P3S + Oxaloacetate_C4H2O5 → Coenzyme A_C21H32N7O16P3S + H+_H + Citrate_C6H5O7  (4)
   Genes: PP_4194

5. Citrate<=>Isocitrate (ACONT), EC 4.2.1.3
   Citrate_C6H5O7 ⇌ Isocitrate_C6H5O7  (4)
   Genes: PP_2112

6. Isocitrate+Nicotinamideadeninedinucleotidephosphate<=>Nicotinamideadeninedinucleotidephosphate-reduced+2-Oxoglutarate+CO2CO2 (ICDHyr), EC 1.1.1.42
   Nicotinamide adenine dinucleotide phosphate_C21H25N7O17P3 + Isocitrate_C6H5O7 ⇌ CO2 CO2_CO2 + Nicotinamide adenine dinucleotide phosphate - reduced_C21H26N7O17P3 + 2-Oxoglutarate_C5H4O5  (4)
   Genes: PP_4012

7. CoenzymeA+Nicotinamideadeninedinucleotide+2-Oxoglutarate=>Nicotinamideadeninedinucleotide-reduced+Succinyl-CoA+CO2CO2 (AKGDH), EC 2.3.1.61, 1.2.4.2, 1.2.1.52, 1.8.1.4
   Coenzyme A_C21H32N7O16P3S + Nicotinamide adenine dinucleotide_C21H26N7O14P2 + 2-Oxoglutarate_C5H4O5 → CO2 CO2_CO2 + Succinyl-CoA_C25H35N7O19P3S + Nicotinamide adenine dinucleotide - reduced_C21H27N7O14P2  (4)
   Genes: PP_4189

8. CoenzymeA+ATPC10H12N5O13P3+Succinate<=>Succinyl-CoA+Phosphate+ADPC10H12N5O10P2 (SUCOAS), EC 6.2.1.5
   ATP C10H12N5O13P3_C10H12N5O13P3 + Coenzyme A_C21H32N7O16P3S + Succinate_C4H4O4 ⇌ Phosphate_HO4P + ADP C10H12N5O10P2_C10H12N5O10P2 + Succinyl-CoA_C25H35N7O19P3S  (4)
   Genes: PP_4186

9. CoenzymeA+SSuccinyldihydrolipoamideC12H20NO4S2<=>Succinyl-CoA+DihydrolipoamideC8H17NOS2 (AKGDb), EC 2.3.1.61
   Coenzyme A_C21H32N7O16P3S + S Succinyldihydrolipoamide C12H20NO4S2_C12H20NO4S2 ⇌ Dihydrolipoamide C8H17NOS2_C8H17NOS2 + Succinyl-CoA_C25H35N7O19P3S  (4)
   Genes: PP_4188

10. L-Malate+Ubiquinone-8=>Oxaloacetate+Ubiquinol-8 (MDH2)
   L-Malate_C4H4O5 + Ubiquinone-8_C49H74O4 → Ubiquinol-8_C49H76O4 + Oxaloacetate_C4H2O5  (4)
   Genes: PP_0751

Genes: PP_4012, PP_4186, PP_2112, PP_4194, PP_0944, PP_0654, PP_4191, PP_0751, PP_4188, PP_4189